Riboflavin metabolism in Gardnerella vaginalis
Subsystem of 2702.498 (emmamglass/bacterialvaginosis_interactions), a genome-scale metabolic model of Gardnerella vaginalis. It holds 4 reactions and 3 genes.
The model file names no subsystems; reactions are grouped by the subsystem or pathway that their identifiers have in BiGG, VMH, KEGG or MetaCyc, so a group may be only a fragment of its pathway.
Gene identifiers with a prefix, such as ccb:Clocel_2409, appear to be sequence matches in KEGG and can belong to other species.

1. 5-amino-6-(5-phosphoribitylamino)uracil phosphatase (rxn31834_c), EC 3.1.3.-, 3.1.3.104
   5-Amino-6--5-phosphoribitylaminouracil + H2O → 4--1-D-Ribitylamino-5-aminouracil + Phosphate  (cytosol)
   Genes: ccb:Clocel_2409

2. ATP:riboflavin 5'-phosphotransferase (rxn32424_c), EC 2.7.1.26
   Riboflavin + ATP ⇌ FMN + ADP  (cytosol)
   Genes: gva:HMPREF0424_0288 or sbr:SY1_23010

3. ATP:FMN adenylyltransferase (rxn33129_c), EC 2.7.7.2
   ATP + FMN → FAD + PPi  (cytosol)
   Genes: gva:HMPREF0424_0288 or sbr:SY1_23010

4. FAD nucleotidohydrolase (rxn00121_c), EC 3.6.1.18, 3.6.1.9
   FAD + H2O → FMN + AMP + 2 H+  (cytosol)

Genes: ccb:Clocel_2409, gva:HMPREF0424_0288, sbr:SY1_23010